One subsystem of Lactobacillus mucosae DSM 13345 (Tjmoutinho/Lactobacillus), a genome-scale metabolic model of Limosilactobacillus mucosae DSM 13345: 10 reactions and 8 genes.
The model file names no subsystems; reactions are grouped by the subsystem or pathway that their identifiers have in BiGG, VMH, KEGG or MetaCyc, so a group may be only a fragment of its pathway.

reaction | equation | compartment | EC | gene rule | PMID
alpha,alpha-Trehalose:orthophosphate beta-D-glucosyltransferase | Phosphate + TRHL <=> D-Glucose + beta-D-Glucose 1-phosphate | cytosol | 2.4.1.64 | 1423771_._3_._peg_._1253 | -
Maltose:phosphate 1-beta-D-glucosyltransferase | Phosphate + Maltose <=> D-Glucose + beta-D-Glucose 1-phosphate | cytosol | 2.4.1.8 | 1423771_._3_._peg_._1253 | -
Maltodextrin glucosidase (maltotriose) | H2O + Amylotriose <=> D-Glucose + Maltose | cytosol | 2.4.1.8, 3.2.1.20 | 1423771_._3_._peg_._1592 | -
Dextrin 6-alpha-D-glucanohydrolase | H2O + Starch <=> D-Glucose + Amylose | cytosol | 3.2.1.33 | 1423771_._3_._peg_._861 | -
maltose glucohydrolase | H2O + Maltose => 2 D-Glucose | cytosol | 3.2.1.20 | 1423771_._3_._peg_._1592 | -
beta-D-Glucose 1-phosphate 1,6-phosphomutase | beta-D-Glucose 1-phosphate <=> beta-D-Glucose 6-phosphate | cytosol | 5.4.2.6 | 1423771_._3_._peg_._1254 or 1423771_._3_._peg_._1254 | -
cellobiose glucohydrolase | H2O + CELB => 2 beta-D-Glucose | cytosol | 3.2.1.21 | 1423771_._3_._peg_._1175 | -
cellobiose glucohydrolase | H2O + CELB => 2 D-Glucose | cytosol | 3.2.1.21, 3.2.1.74 | 1423771_._3_._peg_._1175 | -
sucrose:phosphate alpha-D-glucosyltransferase | Phosphate + Sucrose <=> D-Fructose + Glucose-1-phosphate | cytosol | 2.4.1.7 | 1423771_._3_._peg_._424 | -
ATP:alpha-D-glucose-1-phosphate adenylyltransferase | ATP + Glucose-1-phosphate <=> PPi + ADPglucose | cytosol | 2.7.7.27 | 1423771_._3_._peg_._1663 and 1423771_._3_._peg_._1664 | -

Genes: 1423771_._3_._peg_._1592, 1423771_._3_._peg_._1663, 1423771_._3_._peg_._1664, 1423771_._3_._peg_._1253, 1423771_._3_._peg_._1175, 1423771_._3_._peg_._1254, 1423771_._3_._peg_._861, 1423771_._3_._peg_._424

Subsystem: Starch and sucrose metabolism